Lactobacillus acetotolerans strain BM-LA14527 (Tjmoutinho/Lactobacillus): Lysine biosynthesis
Organism: Lactobacillus acetotolerans
3 reactions.
The model file names no subsystems; reactions are grouped by the subsystem or pathway that their identifiers have in BiGG, VMH, KEGG or MetaCyc, so a group may be only a fragment of its pathway.

reaction | equation | compartment | EC | gene rule | PMID
rxn03012 | L-2-Amino-6-oxopimelate => H2O + H+ + tetrahydrodipicolinate | cytosol | 3.5.99.- | - | -
UDP-N-acetylmuramoyl-L-alanyl-D-glutamate:(L)-meso-2,6-diaminoheptanedioate gamma-ligase (ADP-forming) | ATP + meso-2,6-Diaminopimelate + UDP-N-acetylmuramoyl-L-alanyl-D-glutamate => ADP + Phosphate + H+ + UDP-N-acetylmuramoyl-L-alanyl-D-gamma-glutamyl-meso-2-6-diaminopimelate | cytosol | 6.3.2.13 | - | -
UDP-N-acetylmuramoyl-L-alanyl-D-glutamyl-meso-2,6-diaminoheptanedioate:D-alanyl-D-alanine ligase(ADP-forming) | ATP + Ala-Ala + UDP-N-acetylmuramoyl-L-alanyl-D-gamma-glutamyl-meso-2-6-diaminopimelate => ADP + Phosphate + H+ + UDP-N-acetylmuramoyl-L-alanyl-D-glutamyl-6-carboxy-L-lysyl-D-alanyl- D-alanine | cytosol | 6.3.2.10, 6.3.2.15 | - | -